Histidine metabolism in an organism or community that the file does not name
Subsystem of SRR9220135.asm1 (Gibbons-Lab/2021_microbiome_course_data), a genome-scale metabolic model of an organism or community that the file does not name. It holds 13 reactions and 14 genes.
The model file names no subsystems; reactions are grouped by the subsystem or pathway that their identifiers have in BiGG, VMH, KEGG or MetaCyc, so a group may be only a fragment of its pathway.

reaction | equation | compartment | EC | gene rule | PMID
Phosphoribosylpyrophosphate synthetase | ATP + Alpha-D-Ribose 5-phosphate <-> AMP + H+ + 5-Phospho-alpha-D-ribose 1-diphosphate | cytosol | 2.7.6.1 | k141_268_9 | -
ATP phosphoribosyltransferase | ATP + 5-Phospho-alpha-D-ribose 1-diphosphate -> Diphosphate + 1-(5-Phosphoribosyl)-ATP | cytosol | 2.4.2.17 | k141_203_72 | -
Phosphoribosyl-ATP pyrophosphatase | H2O + 1-(5-Phosphoribosyl)-ATP -> H+ + Diphosphate + 1-(5-Phosphoribosyl)-AMP | cytosol | 3.6.1.31 | k141_203_65 or k141_203_71 or k141_300_95 | -
Phosphoribosyl-AMP cyclohydrolase | H2O + 1-(5-Phosphoribosyl)-AMP -> 1-(5-Phosphoribosyl)-5-[(5-phosphoribosylamino)methylideneamino]imidazole-4-carboxamide | cytosol | 3.5.4.19 | k141_203_65 or k141_203_71 | -
1-(5-phosphoribosyl)-5-[(5-phosphoribosylamino)methylideneamino)imidazole-4-carboxamide isomerase | 1-(5-Phosphoribosyl)-5-[(5-phosphoribosylamino)methylideneamino]imidazole-4-carboxamide <-> 5-[(5-phospho-1-deoxyribulos-1-ylamino)methylideneamino]-1-(5-phosphoribosyl)imidazole-4-carboxamide | cytosol | 5.3.1.16 | k141_203_67 | -
Imidazole-glycerol-3-phosphate synthase | L-Glutamine + 5-[(5-phospho-1-deoxyribulos-1-ylamino)methylideneamino]-1-(5-phosphoribosyl)imidazole-4-carboxamide -> 5-Amino-1-(5-Phospho-D-ribosyl)imidazole-4-carboxamide + D-erythro-1-(Imidazol-4-yl)glycerol 3-phosphate + L-Glutamate + H+ | cytosol | 2.4.2.-, 4.1.3.- | k141_203_66 or k141_203_68 or (k141_203_66 and k141_203_68) | -
Imidazoleglycerol-phosphate dehydratase | D-erythro-1-(Imidazol-4-yl)glycerol 3-phosphate -> H2O + 3-(Imidazol-4-yl)-2-oxopropyl phosphate | cytosol | 4.2.1.19 | k141_203_69 | -
Histidinol-phosphate transaminase | L-Glutamate + 3-(Imidazol-4-yl)-2-oxopropyl phosphate -> 2-Oxoglutarate + L-Histidinol phosphate | cytosol | 2.6.1.9 | k141_192_4 or k141_203_70 or k141_211_27 or k141_300_60 | -
Histidinol-phosphatase | H2O + L-Histidinol phosphate -> L-Histidinol + Phosphate | cytosol | 3.1.3.15 | k141_203_69 or k141_303_12 | -
Histidinol dehydrogenase, cytosol | H2O + L-Histidinol + 2 NAD+ -> 3 H+ + L-Histidine + 2 NADH | cytosol | 1.1.1.23 | k141_203_71 | -
Histidinol dehydrogenase | H2O + L-Histidinol + 2 NAD+ -> 3 H+ + L-Histidine + 2 NADH | cytosol | 1.1.1.23 | k141_203_71 | -
Histidinol dehydrogenase step (Histidinal forming) | L-Histidinol + NAD+ <-> H+ + L-histidinal + NADH | cytosol | - | k141_203_71 | -
Histidinol dehydrogenase (histidine forming) | H2O + L-histidinal + NAD+ -> 2 H+ + L-Histidine + NADH | cytosol | - | k141_203_71 | -